Transport [vm, ce] in an organism or community that the file does not name
Subsystem of tarmodel3 (hongzhonglu/AlphaGEM), a genome-scale metabolic model of an organism or community that the file does not name. It holds 8 reactions.

reaction | equation | compartment | EC | gene rule | PMID
1-phosphatidyl-1D-myo-inositol 3,5-bisphosphate (1-16:0, 2-16:1) transport, vacuolar membrane-cell envelope | 1-phosphatidyl-1D-myo-inositol 3,5-bisphosphate (1-16:0, 2-16:1) [vm] <-> 1-phosphatidyl-1D-myo-inositol 3,5-bisphosphate (1-16:0, 2-16:1) [ce] | several | - | - | -
1-phosphatidyl-1D-myo-inositol 3,5-bisphosphate (1-16:1, 2-16:1) transport, vacuolar membrane-cell envelope | 1-phosphatidyl-1D-myo-inositol 3,5-bisphosphate (1-16:1, 2-16:1) [vm] <-> 1-phosphatidyl-1D-myo-inositol 3,5-bisphosphate (1-16:1, 2-16:1) [ce] | several | - | - | -
1-phosphatidyl-1D-myo-inositol 3,5-bisphosphate (1-18:0, 2-16:1) transport, vacuolar membrane-cell envelope | 1-phosphatidyl-1D-myo-inositol 3,5-bisphosphate (1-18:0, 2-16:1) [vm] <-> 1-phosphatidyl-1D-myo-inositol 3,5-bisphosphate (1-18:0, 2-16:1) [ce] | several | - | - | -
1-phosphatidyl-1D-myo-inositol 3,5-bisphosphate (1-18:1, 2-16:1) transport, vacuolar membrane-cell envelope | 1-phosphatidyl-1D-myo-inositol 3,5-bisphosphate (1-18:1, 2-16:1) [vm] <-> 1-phosphatidyl-1D-myo-inositol 3,5-bisphosphate (1-18:1, 2-16:1) [ce] | several | - | - | -
1-phosphatidyl-1D-myo-inositol 3,5-bisphosphate (1-16:0, 2-18:1) transport, vacuolar membrane-cell envelope | 1-phosphatidyl-1D-myo-inositol 3,5-bisphosphate (1-16:0, 2-18:1) [vm] <-> 1-phosphatidyl-1D-myo-inositol 3,5-bisphosphate (1-16:0, 2-18:1) [ce] | several | - | - | -
1-phosphatidyl-1D-myo-inositol 3,5-bisphosphate (1-16:1, 2-18:1) transport, vacuolar membrane-cell envelope | 1-phosphatidyl-1D-myo-inositol 3,5-bisphosphate (1-16:1, 2-18:1) [vm] <-> 1-phosphatidyl-1D-myo-inositol 3,5-bisphosphate (1-16:1, 2-18:1) [ce] | several | - | - | -
1-phosphatidyl-1D-myo-inositol 3,5-bisphosphate (1-18:0, 2-18:1) transport, vacuolar membrane-cell envelope | 1-phosphatidyl-1D-myo-inositol 3,5-bisphosphate (1-18:0, 2-18:1) [vm] <-> 1-phosphatidyl-1D-myo-inositol 3,5-bisphosphate (1-18:0, 2-18:1) [ce] | several | - | - | -
1-phosphatidyl-1D-myo-inositol 3,5-bisphosphate (1-18:1, 2-18:1) transport, vacuolar membrane-cell envelope | 1-phosphatidyl-1D-myo-inositol 3,5-bisphosphate (1-18:1, 2-18:1) [vm] <-> 1-phosphatidyl-1D-myo-inositol 3,5-bisphosphate (1-18:1, 2-18:1) [ce] | several | - | - | -